Starch and sucrose metabolism - Haloplanus rubicundus CBA1113
KEGG pathway haj00500
Organism: Haloplanus rubicundus CBA1113 (Prokaryotes > Archaea > Methanobacteriota > Haloplanus)
Derived from the reference map by orthology, which does not show that the pathway is active here.
Class: Metabolism > Carbohydrate metabolism

Reactions:
* D-Glucose 1-phosphate <=> D-Glucose 6-phosphate (R08639, EC 5.4.2.2). Catalysed by phosphomannomutase / phosphoglucomutase: glmM (DU500_02380).
* D-Glucose => D-Glucose 6-phosphate. ATP + D-Glucose <=> ADP + D-Glucose 6-phosphate (R00299, EC 2.7.1.2). Catalysed by glucokinase: DU500_01095.
* D-Glucose 6-phosphate <=> D-Fructose 6-phosphate (R00771, EC 5.3.1.9). Catalysed by glucose-6-phosphate isomerase: DU500_05680.
